One subsystem of GCA_006742065.1 (dienerlab/2026_strain_course), a genome-scale metabolic model of an organism or community that the file does not name: 15 reactions and 12 genes.

1. 5-Methyltetrahydrofolate:L-homocysteine S-methyltransferase, EC 2.1.1.13
   Homocysteine + 5-Methyltetrahydrofolate => L-Methionine + Tetrahydrofolate  (cytosol)
   Genes: AP019716_1_1087

2. 5,6,7,8-Tetrahydrofolate:NAD+ oxidoreductase, EC 1.5.1.3
   NAD + Tetrahydrofolate <=> H+ + NADH + Dihydrofolate  (cytosol)
   Genes: AP019716_1_252 or AP019716_1_2938 or AP019716_1_3370 or AP019716_1_3393 or AP019717_1_535 or AP019717_1_88

3. 5,6,7,8-Tetrahydrofolate:NADP+ oxidoreductase, EC 1.5.1.3
   NADP + Tetrahydrofolate <=> H+ + NADPH + Dihydrofolate  (cytosol)
   Genes: AP019716_1_252 or AP019716_1_2938 or AP019716_1_3370 or AP019716_1_3393 or AP019717_1_535 or AP019717_1_88

4. Dihydrofolate:NAD+ oxidoreductase, EC 1.5.1.3
   NAD + Dihydrofolate <=> H+ + NADH + Folate  (cytosol)
   Genes: AP019716_1_252 or AP019716_1_2938 or AP019716_1_3370 or AP019716_1_3393 or AP019717_1_535 or AP019717_1_88

5. Dihydrofolate:NADP+ oxidoreductase, EC 1.5.1.3
   H+ + NADPH + Folate => NADP + Dihydrofolate  (cytosol)
   Genes: AP019716_1_252 or AP019716_1_2938 or AP019716_1_3370 or AP019716_1_3393 or AP019717_1_535 or AP019717_1_88

6. 5,6,7,8-tetrahydrofolate:NADP+ oxidoreductase, EC 1.5.1.3
   2 H+ + 2 NADPH + Folate => 2 NADP + Tetrahydrofolate  (cytosol)
   Genes: AP019716_1_252 or AP019716_1_2938 or AP019716_1_3370 or AP019716_1_3393 or AP019717_1_535 or AP019717_1_88

7. 5,10-Methylenetetrahydrofolate:glycine hydroxymethyltransferase, EC 2.1.2.1
   H2O + Glycine + 5-10-Methylenetetrahydrofolate <=> L-Serine + Tetrahydrofolate  (cytosol)
   Genes: AP019716_1_1331

8. 5,10-methylenetetrahydromethanopterin:glycine hydroxymethyltransferase, EC 2.1.2.1
   L-Serine + H4MPT => H2O + Glycine + 5,10-Methylenetetrahydromethanopterin  (cytosol)
   Genes: AP019716_1_1331 Closed in the default model.

9. glycine synthase, EC 1.8.1.4
   NAD + Glycine + Tetrahydrofolate => CO2 + NH3 + NADH + 5-10-Methylenetetrahydrofolate  (cytosol)
   Genes: AP019716_1_1462

10. 5,10-methylenetetrahydrofolate:NADP+ oxidoreductase, EC 1.5.1.5
   NADP + 5-10-Methylenetetrahydrofolate <=> NADPH + 5-10-Methenyltetrahydrofolate  (cytosol)
   Genes: AP019716_1_1412

11. 5,10-Methenyltetrahydrofolate 5-hydrolase(decyclizing), EC 3.5.4.9
   H2O + 5-10-Methenyltetrahydrofolate <=> H+ + 10-Formyltetrahydrofolate  (cytosol)
   Genes: AP019716_1_1412

12. 5,10-Methylenetetrahydrofolate:dUMP C-methyltransferase, EC 2.1.1.45
   5-10-Methylenetetrahydrofolate + dUMP => Dihydrofolate + dTMP  (cytosol)
   Genes: AP019716_1_3392

13. TMDSf, EC 2.1.1.45
   5-10-Methylenetetrahydrofolate + dUMP + FMNH2 <=> H+ + FMN + Tetrahydrofolate + dTMP  (cytosol)
   Genes: AP019716_1_3392

14. 5,6,7,8-Tetrahydrofolate:NAD+ oxidoreductase, EC 1.5.1.3
   2 H+ + 2 NADH + Folate => 2 NAD + Tetrahydrofolate  (cytosol)
   Genes: AP019716_1_252 or AP019716_1_2938 or AP019716_1_3370 or AP019716_1_3393 or AP019717_1_535 or AP019717_1_88

15. 5-methyltetrahydropteroyltri-L-glutamate:L-selenohomocysteine Se-methyltransferase, EC 2.1.1.14
   5-Methyltetrahydropteroyltri-L-glutamate + Selenohomocysteine <=> Tetrahydropteroyltri-L-glutamate + Selenomethionine  (cytosol)
   Genes: AP019716_1_1087 or AP019717_1_288

Subsystem: N10-formyl-tetrahydrofolate biosynthesis